# Metabolic pathways - Fusarium falciforme (part 2 of 11)
KEGG pathway ffc01100
Organism: Fusarium falciforme (Eukaryotes > Fungi > Ascomycetes > Sordariomycetes)
Genes are placed on KEGG's reference pathway by orthology. The organism may not use every step.

[Histidine biosynthesis, PRPP => histidine (module M00026, complete in this genome)]
4) 5-(5-Phospho-D-ribosylaminoformimino)-1-(5-phosphoribosyl)-imidazole-4-carboxamide <=> N-(5'-Phospho-D-1'-ribulosylformimino)-5-amino-1-(5''-phospho-D-ribosyl)-4-imidazolecarboxamide (R04640, EC 5.3.1.16). Catalysed by phosphoribosylformimino-5-aminoimidazole carboxamide ribotide isomerase: NCS54_00581000.
5) N-(5'-Phospho-D-1'-ribulosylformimino)-5-amino-1-(5''-phospho-D-ribosyl)-4-imidazolecarboxamide <=> D-erythro-1-(Imidazol-4-yl)glycerol 3-phosphate. N-(5'-Phospho-D-1'-ribulosylformimino)-5-amino-1-(5''-phospho-D-ribosyl)-4-imidazolecarboxamide + L-Glutamine <=> D-erythro-1-(Imidazol-4-yl)glycerol 3-phosphate + 1-(5'-Phosphoribosyl)-5-amino-4-imidazolecarboxamide + L-Glutamate (R04558, EC 4.3.2.10). Catalysed by imidazole glycerol-phosphate synthase: NCS54_00712700.
6) D-erythro-1-(Imidazol-4-yl)glycerol 3-phosphate <=> 3-(Imidazol-4-yl)-2-oxopropyl phosphate. D-erythro-1-(Imidazol-4-yl)glycerol 3-phosphate <=> 3-(Imidazol-4-yl)-2-oxopropyl phosphate + H2O (R03457, EC 4.2.1.19). Catalysed by imidazoleglycerol-phosphate dehydratase: NCS54_01153900.
7) 3-(Imidazol-4-yl)-2-oxopropyl phosphate <=> L-Histidinol phosphate. L-Histidinol phosphate + 2-Oxoglutarate <=> 3-(Imidazol-4-yl)-2-oxopropyl phosphate + L-Glutamate (R03243, EC 2.6.1.9). Catalysed by histidinol-phosphate aminotransferase: NCS54_00281400.
8) L-Histidinol phosphate <=> L-Histidinol. L-Histidinol phosphate + H2O <=> L-Histidinol + Orthophosphate (R03013, EC 3.1.3.15). Catalysed by histidinol-phosphatase (PHP family): NCS54_01026500.
9) L-Histidinol <=> L-Histidinal. L-Histidinol + NAD+ <=> L-Histidinal + NADH + H+ (R03012, EC 1.1.1.23). Catalysed by histidinol dehydrogenase: NCS54_00891200; phosphoribosyl-ATP pyrophosphohydrolase / phosphoribosyl-AMP cyclohydrolase / histidinol dehydrogenase: NCS54_00142500.
10) L-Histidinal <=> L-Histidine. L-Histidinal + H2O + NAD+ <=> L-Histidine + NADH + H+ (R01163, EC 1.1.1.23). Catalysed by histidinol dehydrogenase: NCS54_00891200; phosphoribosyl-ATP pyrophosphohydrolase / phosphoribosyl-AMP cyclohydrolase / histidinol dehydrogenase: NCS54_00142500.

[Lysine biosynthesis, AAA pathway, 2-oxoglutarate => 2-aminoadipate => lysine (module M00030, complete in this genome)]
1) 2-Oxoglutarate + Acetyl-CoA <=> (R)-2-Hydroxybutane-1,2,4-tricarboxylate. Acetyl-CoA + H2O + 2-Oxoglutarate <=> (R)-2-Hydroxybutane-1,2,4-tricarboxylate + CoA (R00271, EC 2.3.3.14). Catalysed by homocitrate synthase: NCS54_00169600, NCS54_00936300.
2) (R)-2-Hydroxybutane-1,2,4-tricarboxylate <=> (Z)-But-1-ene-1,2,4-tricarboxylate. (R)-2-Hydroxybutane-1,2,4-tricarboxylate <=> (Z)-But-1-ene-1,2,4-tricarboxylate + H2O (R03444, EC 4.2.1.-). Catalysed by homoaconitase: NCS54_00699400.
3) (Z)-But-1-ene-1,2,4-tricarboxylate <=> Homoisocitrate. Homoisocitrate <=> (Z)-But-1-ene-1,2,4-tricarboxylate + H2O (R04371, EC 4.2.1.36). Catalysed by homoaconitate hydratase: NCS54_01005400.
4) Homoisocitrate <=> 2-Oxoadipate. Homoisocitrate + NAD+ <=> 2-Oxoadipate + CO2 + NADH + H+ (R01934, EC 1.1.1.87). Catalysed by homoisocitrate dehydrogenase: NCS54_00044400.
5) 2-Oxoadipate <=> L-2-Aminoadipate. L-2-Aminoadipate + 2-Oxoglutarate <=> 2-Oxoadipate + L-Glutamate (R01939, EC 2.6.1.39). Catalysed by aromatic amino acid aminotransferase I / 2-aminoadipate transaminase: NCS54_00056900, NCS54_00456400, NCS54_00907800, NCS54_01236800.
6) L-2-Aminoadipate <=> L-2-Aminoadipate adenylate. L-2-Aminoadipate + ATP <=> L-2-Aminoadipate adenylate + Diphosphate (R03098, EC 1.2.1.95). Catalysed by L-2-aminoadipate reductase: NCS54_00258900.
7) L-2-Aminoadipate adenylate <=> alpha-Aminoadipoyl-S-acyl enzyme. L-2-Aminoadipate adenylate + Holo-Lys2 <=> alpha-Aminoadipoyl-S-acyl enzyme + AMP (R04863, EC 1.2.1.95). Catalysed by L-2-aminoadipate reductase: NCS54_00258900.
8) alpha-Aminoadipoyl-S-acyl enzyme <=> L-2-Aminoadipate 6-semialdehyde. alpha-Aminoadipoyl-S-acyl enzyme + NADPH + H+ <=> L-2-Aminoadipate 6-semialdehyde + Holo-Lys2 + NADP+ (R04390, EC 1.2.1.95). Catalysed by L-2-aminoadipate reductase: NCS54_00258900.
9) L-2-Aminoadipate 6-semialdehyde <=> N6-(L-1,3-Dicarboxypropyl)-L-lysine. N6-(L-1,3-Dicarboxypropyl)-L-lysine + NADP+ + H2O <=> L-Glutamate + L-2-Aminoadipate 6-semialdehyde + NADPH + H+ (R02315, EC 1.5.1.10). Catalysed by saccharopine dehydrogenase (NADP+, L-glutamate forming): NCS54_00466900, NCS54_01134500.
10) N6-(L-1,3-Dicarboxypropyl)-L-lysine <=> L-Lysine. N6-(L-1,3-Dicarboxypropyl)-L-lysine + NAD+ + H2O <=> L-Lysine + 2-Oxoglutarate + NADH + H+ (R00715, EC 1.5.1.7). Catalysed by saccharopine dehydrogenase (NAD+, L-lysine forming): NCS54_00646800.

[De novo purine biosynthesis, PRPP + glutamine => IMP (module M00048, complete in this genome)]
1) 5-Phospho-alpha-D-ribose 1-diphosphate + L-Glutamine <=> 5-Phosphoribosylamine. 5-Phosphoribosylamine + Diphosphate + L-Glutamate <=> L-Glutamine + 5-Phospho-alpha-D-ribose 1-diphosphate + H2O (R01072, EC 2.4.2.14). Catalysed by amidophosphoribosyltransferase: NCS54_00181900.
2) 5-Phosphoribosylamine <=> 5'-Phosphoribosylglycinamide. ATP + 5-Phosphoribosylamine + Glycine <=> ADP + Orthophosphate + 5'-Phosphoribosylglycinamide (R04144, EC 6.3.4.13). Catalysed by phosphoribosylamine--glycine ligase / phosphoribosylformylglycinamidine cyclo-ligase: NCS54_00580900, NCS54_00845900.
3) 5'-Phosphoribosylglycinamide <=> 5'-Phosphoribosyl-N-formylglycinamide. 10-Formyltetrahydrofolate + 5'-Phosphoribosylglycinamide <=> Tetrahydrofolate + 5'-Phosphoribosyl-N-formylglycinamide (R04325, EC 2.1.2.2). Catalysed by phosphoribosylglycinamide formyltransferase: NCS54_00047700.
4) 5'-Phosphoribosyl-N-formylglycinamide <=> 2-(Formamido)-N1-(5'-phosphoribosyl)acetamidine. ATP + 5'-Phosphoribosyl-N-formylglycinamide + L-Glutamine + H2O <=> ADP + Orthophosphate + 2-(Formamido)-N1-(5'-phosphoribosyl)acetamidine + L-Glutamate (R04463, EC 6.3.5.3). Catalysed by phosphoribosylformylglycinamidine synthase: NCS54_00288700.
5) 2-(Formamido)-N1-(5'-phosphoribosyl)acetamidine <=> Aminoimidazole ribotide. ATP + 2-(Formamido)-N1-(5'-phosphoribosyl)acetamidine <=> ADP + Orthophosphate + Aminoimidazole ribotide (R04208, EC 6.3.3.1). Catalysed by phosphoribosylamine--glycine ligase / phosphoribosylformylglycinamidine cyclo-ligase: NCS54_00580900, NCS54_00845900.
6) Aminoimidazole ribotide <=> 5-Carboxyamino-1-(5-phospho-D-ribosyl)imidazole. Reaction R07404. No gene is listed for this step.
7) 5-Carboxyamino-1-(5-phospho-D-ribosyl)imidazole <=> 1-(5-Phospho-D-ribosyl)-5-amino-4-imidazolecarboxylate. Reaction R07405. No gene is listed for this step.
* Alternative to steps 6-7: Aminoimidazole ribotide <=> 1-(5-Phospho-D-ribosyl)-5-amino-4-imidazolecarboxylate. 1-(5-Phospho-D-ribosyl)-5-amino-4-imidazolecarboxylate <=> Aminoimidazole ribotide + CO2 (R04209, EC 4.1.1.21). Catalysed by phosphoribosylaminoimidazole carboxylase: NCS54_00167900.
8) 1-(5-Phospho-D-ribosyl)-5-amino-4-imidazolecarboxylate <=> 1-(5'-Phosphoribosyl)-5-amino-4-(N-succinocarboxamide)-imidazole. ATP + 1-(5-Phospho-D-ribosyl)-5-amino-4-imidazolecarboxylate + L-Aspartate <=> ADP + Orthophosphate + 1-(5'-Phosphoribosyl)-5-amino-4-(N-succinocarboxamide)-imidazole (R04591, EC 6.3.2.6). Catalysed by phosphoribosylaminoimidazole-succinocarboxamide synthase: NCS54_00290400.
9) 1-(5'-Phosphoribosyl)-5-amino-4-(N-succinocarboxamide)-imidazole <=> 1-(5'-Phosphoribosyl)-5-amino-4-imidazolecarboxamide. 1-(5'-Phosphoribosyl)-5-amino-4-(N-succinocarboxamide)-imidazole <=> Fumarate + 1-(5'-Phosphoribosyl)-5-amino-4-imidazolecarboxamide (R04559, EC 4.3.2.2). Catalysed by adenylosuccinate lyase: NCS54_00819000.
10) 1-(5'-Phosphoribosyl)-5-amino-4-imidazolecarboxamide <=> 1-(5'-Phosphoribosyl)-5-formamido-4-imidazolecarboxamide. 10-Formyltetrahydrofolate + 1-(5'-Phosphoribosyl)-5-amino-4-imidazolecarboxamide <=> Tetrahydrofolate + 1-(5'-Phosphoribosyl)-5-formamido-4-imidazolecarboxamide (R04560, EC 2.1.2.3). Catalysed by phosphoribosylaminoimidazolecarboxamide formyltransferase / IMP cyclohydrolase: NCS54_00092900.
11) 1-(5'-Phosphoribosyl)-5-formamido-4-imidazolecarboxamide <=> IMP. IMP + H2O <=> 1-(5'-Phosphoribosyl)-5-formamido-4-imidazolecarboxamide (R01127, EC 3.5.4.10). Catalysed by phosphoribosylaminoimidazolecarboxamide formyltransferase / IMP cyclohydrolase: NCS54_00092900.

[Leucine degradation, leucine => acetoacetate + acetyl-CoA (module M00036, complete in this genome)]
1) L-Leucine <=> 4-Methyl-2-oxopentanoate. L-Leucine + 2-Oxoglutarate <=> 4-Methyl-2-oxopentanoate + L-Glutamate (R01090, EC 2.6.1.42). Catalysed by branched-chain amino acid aminotransferase: NCS54_00177500, NCS54_00210100, NCS54_00296000, NCS54_00912500, NCS54_00914900, NCS54_00921100, NCS54_01084200, NCS54_01209400, NCS54_01232700.
2) 4-Methyl-2-oxopentanoate + Enzyme N6-(lipoyl)lysine => [Dihydrolipoyllysine-residue (2-methylpropanoyl)transferase] S-(3-methylbutanoyl)dihydrolipoyllysine. 4-Methyl-2-oxopentanoate + Thiamin diphosphate <=> 3-Methyl-1-hydroxybutyl-ThPP + CO2 (R07601, EC 1.2.4.4). Catalysed by 2-oxoisovalerate dehydrogenase E1 component subunit alpha: NCS54_00306900, NCS54_00989500; 2-oxoisovalerate dehydrogenase E1 component subunit beta: NCS54_00390600, NCS54_00989600. Then: 3-Methyl-1-hydroxybutyl-ThPP + Enzyme N6-(lipoyl)lysine <=> [Dihydrolipoyllysine-residue (2-methylpropanoyl)transferase] S-(3-methylbutanoyl)dihydrolipoyllysine + Thiamin diphosphate (R07602, EC 1.2.4.4). Catalysed by 2-oxoisovalerate dehydrogenase E1 component subunit alpha: NCS54_00306900, NCS54_00989500; 2-oxoisovalerate dehydrogenase E1 component subunit beta: NCS54_00390600, NCS54_00989600.
3) [Dihydrolipoyllysine-residue (2-methylpropanoyl)transferase] S-(3-methylbutanoyl)dihydrolipoyllysine <=> 3-Methylbutanoyl-CoA + Enzyme N6-(dihydrolipoyl)lysine. 3-Methylbutanoyl-CoA + Enzyme N6-(dihydrolipoyl)lysine <=> CoA + [Dihydrolipoyllysine-residue (2-methylpropanoyl)transferase] S-(3-methylbutanoyl)dihydrolipoyllysine (R04097, EC 2.3.1.168). Catalysed by 2-oxoisovalerate dehydrogenase E2 component (dihydrolipoyl transacylase): NCS54_00083400, NCS54_00989400.
4) Enzyme N6-(dihydrolipoyl)lysine <=> Enzyme N6-(lipoyl)lysine. Reaction R07618 (NCS54_00511500), as in step 6 of module M00009.
5) From the product of step 3: 3-Methylbutanoyl-CoA <=> 3-Methylcrotonyl-CoA. 3-Methylbutanoyl-CoA + FAD <=> 3-Methylcrotonyl-CoA + FADH2 (R04095, EC 1.3.8.4, 1.3.8.7). Catalysed by acyl-CoA dehydrogenase: NCS54_00644200, NCS54_01105400, NCS54_01161600; isovaleryl-CoA dehydrogenase: NCS54_00400800.
6) 3-Methylcrotonyl-CoA <=> 3-Methylglutaconyl-CoA. ATP + 3-Methylcrotonyl-CoA + HCO3- <=> ADP + Orthophosphate + 3-Methylglutaconyl-CoA (R04138, EC 6.4.1.4). Catalysed by 3-methylcrotonyl-CoA carboxylase alpha subunit: NCS54_00416400; 3-methylcrotonyl-CoA carboxylase beta subunit: NCS54_00400900.
7) 3-Methylglutaconyl-CoA <=> (S)-3-Hydroxy-3-methylglutaryl-CoA. (S)-3-Hydroxy-3-methylglutaryl-CoA <=> 3-Methylglutaconyl-CoA + H2O (R02085, EC 4.2.1.18). Catalysed by methylglutaconyl-CoA hydratase: NCS54_00544200.
8) (S)-3-Hydroxy-3-methylglutaryl-CoA <=> Acetoacetate. (S)-3-Hydroxy-3-methylglutaryl-CoA <=> Acetyl-CoA + Acetoacetate (R01360, EC 4.1.3.4). Catalysed by hydroxymethylglutaryl-CoA lyase: NCS54_00128700, NCS54_00317000, NCS54_01195900.

[Deoxyribonucleotide biosynthesis, ADP/GDP/CDP/UDP => dATP/dGTP/dCTP/dUTP (module M00053, complete in this genome)]
1) ADP <=> dADP. dADP + Thioredoxin disulfide + H2O <=> Thioredoxin + ADP (R02017, EC 1.17.4.1). Catalysed by ribonucleoside-diphosphate reductase subunit M1: NCS54_00532700; ribonucleoside-diphosphate reductase subunit M2: NCS54_01050500.
2) dADP <=> dATP. ATP + dADP <=> ADP + dATP (R01137, EC 2.7.4.6). Catalysed by nucleoside-diphosphate kinase: NCS54_01168200.
3) New starting compound: GDP <=> dGDP. dGDP + Thioredoxin disulfide + H2O <=> GDP + Thioredoxin (R02019, EC 1.17.4.1). Catalysed by ribonucleoside-diphosphate reductase subunit M1: NCS54_00532700; ribonucleoside-diphosphate reductase subunit M2: NCS54_01050500.
4) dGDP <=> dGTP. ATP + dGDP <=> ADP + dGTP (R01857, EC 2.7.4.6). Catalysed by nucleoside-diphosphate kinase: NCS54_01168200.
5) New starting compound: CDP <=> dCDP. dCDP + Thioredoxin disulfide + H2O <=> Thioredoxin + CDP (R02024, EC 1.17.4.1). Catalysed by ribonucleoside-diphosphate reductase subunit M1: NCS54_00532700; ribonucleoside-diphosphate reductase subunit M2: NCS54_01050500.
6) dCDP <=> dCTP. ATP + dCDP <=> ADP + dCTP (R02326, EC 2.7.4.6). Catalysed by nucleoside-diphosphate kinase: NCS54_01168200.
7) New starting compound: UDP <=> dUDP. dUDP + Thioredoxin disulfide + H2O <=> Thioredoxin + UDP (R02018, EC 1.17.4.1). Catalysed by ribonucleoside-diphosphate reductase subunit M1: NCS54_00532700; ribonucleoside-diphosphate reductase subunit M2: NCS54_01050500.
8) dUDP <=> dUTP. ATP + dUDP <=> ADP + dUTP (R02331, EC 2.7.4.6). Catalysed by nucleoside-diphosphate kinase: NCS54_01168200.

[Methionine salvage pathway (module M00034, complete in this genome)]
1) L-Methionine <=> S-Adenosyl-L-methionine. Orthophosphate + Diphosphate + S-Adenosyl-L-methionine <=> ATP + L-Methionine + H2O (R00177, EC 2.5.1.6). Catalysed by S-adenosylmethionine synthetase: NCS54_00108900.
2) S-Adenosyl-L-methionine <=> S-Adenosylmethioninamine. S-Adenosyl-L-methionine + H+ <=> S-Adenosylmethioninamine + CO2 (R00178, EC 4.1.1.50). Catalysed by S-adenosylmethionine decarboxylase: NCS54_00996500.
3) S-Adenosylmethioninamine <=> 5'-Methylthioadenosine. S-Adenosylmethioninamine + Putrescine <=> 5'-Methylthioadenosine + Spermidine (R01920, EC 2.5.1.16). Catalysed by spermidine synthase: NCS54_00682800.
4) 5'-Methylthioadenosine <=> 5-Methylthio-D-ribose. Reaction R01401. No gene is listed for this step.
5) 5-Methylthio-D-ribose <=> S-Methyl-5-thio-D-ribose 1-phosphate. Reaction R04143. No gene is listed for this step.
* Alternative to steps 4-5: 5'-Methylthioadenosine <=> S-Methyl-5-thio-D-ribose 1-phosphate. 5'-Methylthioadenosine + Orthophosphate <=> Adenine + S-Methyl-5-thio-D-ribose 1-phosphate (R01402, EC 2.4.2.28). Catalysed by 5'-methylthioadenosine phosphorylase: NCS54_00382400.
6) S-Methyl-5-thio-D-ribose 1-phosphate <=> S-Methyl-5-thio-D-ribulose 1-phosphate (R04420, EC 5.3.1.23). Catalysed by methylthioribose-1-phosphate isomerase: NCS54_00211900.
7) S-Methyl-5-thio-D-ribulose 1-phosphate <=> 2,3-Diketo-5-methylthiopentyl-1-phosphate. S-Methyl-5-thio-D-ribulose 1-phosphate <=> 2,3-Diketo-5-methylthiopentyl-1-phosphate + H2O (R07392, EC 4.2.1.109). Catalysed by methylthioribulose-1-phosphate dehydratase: NCS54_00101600.
8) 2,3-Diketo-5-methylthiopentyl-1-phosphate <=> 2-Hydroxy-3-keto-5-methylthiopentenyl-1-phosphate. Reaction R07393. No gene is listed for this step.
9) 2-Hydroxy-3-keto-5-methylthiopentenyl-1-phosphate <=> 1,2-Dihydroxy-5-(methylthio)pent-1-en-3-one. Reaction R07394. No gene is listed for this step.
* Alternative to steps 8-9: 2,3-Diketo-5-methylthiopentyl-1-phosphate <=> 1,2-Dihydroxy-5-(methylthio)pent-1-en-3-one. 2,3-Diketo-5-methylthiopentyl-1-phosphate + H2O <=> 1,2-Dihydroxy-5-(methylthio)pent-1-en-3-one + Orthophosphate (R07395, EC 3.1.3.77). Catalysed by enolase-phosphatase E1: NCS54_00846900.
10) 1,2-Dihydroxy-5-(methylthio)pent-1-en-3-one <=> 4-Methylthio-2-oxobutanoic acid. 1,2-Dihydroxy-5-(methylthio)pent-1-en-3-one + Oxygen <=> 4-Methylthio-2-oxobutanoic acid + Formate (R07364, EC 1.13.11.54). Catalysed by 1,2-dihydroxy-3-keto-5-methylthiopentene dioxygenase: NCS54_00848900.
11) 4-Methylthio-2-oxobutanoic acid => L-Methionine. Reaction R07396 or R12507. No gene is listed for this step.

[Heme biosynthesis, animals and fungi, glycine => heme (module M00868, complete in this genome)]
1) Glycine <=> 5-Aminolevulinate. Succinyl-CoA + Glycine <=> 5-Aminolevulinate + CoA + CO2 (R00830, EC 2.3.1.37). Catalysed by 5-aminolevulinate synthase: NCS54_00586500.
2) 5-Aminolevulinate <=> Porphobilinogen. 2 5-Aminolevulinate <=> Porphobilinogen + 2 H2O (R00036, EC 4.2.1.24). Catalysed by porphobilinogen synthase: NCS54_00695700.
3) Porphobilinogen <=> Hydroxymethylbilane. 4 Porphobilinogen + H2O <=> Hydroxymethylbilane + 4 Ammonia (R00084, EC 2.5.1.61). Catalysed by hydroxymethylbilane synthase: NCS54_00786800, NCS54_01000600.
4) Hydroxymethylbilane <=> Uroporphyrinogen III. Hydroxymethylbilane <=> Uroporphyrinogen III + H2O (R03165, EC 4.2.1.75). Catalysed by uroporphyrinogen-III synthase: NCS54_00513000.
5) Uroporphyrinogen III <=> Coproporphyrinogen III. Uroporphyrinogen III <=> Coproporphyrinogen III + 4 CO2 (R03197, EC 4.1.1.37). Catalysed by uroporphyrinogen decarboxylase: NCS54_00048800.
6) Coproporphyrinogen III <=> Protoporphyrinogen IX. Coproporphyrinogen III + Oxygen <=> Protoporphyrinogen IX + 2 CO2 + 2 H2O (R03220, EC 1.3.3.3). Catalysed by coproporphyrinogen III oxidase: NCS54_00670200.
7) Protoporphyrinogen IX <=> Protoporphyrin. Protoporphyrinogen IX + 3 Oxygen <=> Protoporphyrin + 3 Hydrogen peroxide (R03222, EC 1.3.3.4). Catalysed by protoporphyrinogen/coproporphyrinogen III oxidase: NCS54_00057300.
8) Protoporphyrin <=> Heme. Protoporphyrin + Fe2+ <=> Heme + 2 H+ (R00310, EC 4.98.1.1). Catalysed by protoporphyrin/coproporphyrin ferrochelatase: NCS54_01273700.

[NAD biosynthesis, tryptophan => quinolinate => NAD (module M00912, complete in this genome)]
1) L-Tryptophan <=> L-Formylkynurenine. L-Tryptophan + Oxygen <=> L-Formylkynurenine (R00678, EC 1.13.11.52). Catalysed by indoleamine 2,3-dioxygenase: NCS54_00852400, NCS54_00996000, NCS54_01207800.
2) L-Formylkynurenine <=> L-Kynurenine. L-Formylkynurenine + H2O <=> Formate + L-Kynurenine (R01959, EC 3.5.1.9). Catalysed by arylformamidase: NCS54_01394100; kynurenine formamidase: NCS54_01132700.
3) L-Kynurenine <=> 3-Hydroxy-L-kynurenine. L-Kynurenine + Oxygen + NADPH + H+ <=> 3-Hydroxy-L-kynurenine + NADP+ + H2O (R01960, EC 1.14.13.9). Catalysed by kynurenine 3-monooxygenase: NCS54_00044100.
4) 3-Hydroxy-L-kynurenine <=> 3-Hydroxyanthranilate. 3-Hydroxy-L-kynurenine + H2O <=> 3-Hydroxyanthranilate + L-Alanine (R02668, EC 3.7.1.3). Catalysed by kynureninase: NCS54_00833300, NCS54_01207900.
5) 3-Hydroxyanthranilate <=> 2-Amino-3-carboxymuconate semialdehyde. 3-Hydroxyanthranilate + Oxygen <=> 2-Amino-3-carboxymuconate semialdehyde (R02665, EC 1.13.11.6). Catalysed by 3-hydroxyanthranilate 3,4-dioxygenase: NCS54_00549200.
6) 2-Amino-3-carboxymuconate semialdehyde <=> Quinolinate. Quinolinate + H2O <=> 2-Amino-3-carboxymuconate semialdehyde (R04293). Non-enzymatic.
7) Quinolinate <=> Nicotinate D-ribonucleotide. Nicotinate D-ribonucleotide + Diphosphate + CO2 <=> Quinolinate + 5-Phospho-alpha-D-ribose 1-diphosphate (R03348, EC 2.4.2.19). Catalysed by nicotinate-nucleotide pyrophosphorylase (carboxylating): NCS54_00283600.
8) Nicotinate D-ribonucleotide <=> Deamino-NAD+. ATP + Nicotinate D-ribonucleotide <=> Diphosphate + Deamino-NAD+ (R03005, EC 2.7.7.1, 2.7.7.18). Catalysed by nicotinamide mononucleotide adenylyltransferase: NCS54_00292400, NCS54_01047200; nicotinamide-nucleotide adenylyltransferase: NCS54_00021300.
9) Deamino-NAD+ <=> NAD+. ATP + Deamino-NAD+ + L-Glutamine + H2O <=> AMP + Diphosphate + NAD+ + L-Glutamate (R00257, EC 6.3.5.1). Catalysed by NAD+ synthase (glutamine-hydrolysing): NCS54_00369400.

[Shikimate pathway, phosphoenolpyruvate + erythrose-4P => chorismate (module M00022, complete in this genome)]
1) Phosphoenolpyruvate + D-Erythrose 4-phosphate <=> 2-Dehydro-3-deoxy-D-arabino-heptonate 7-phosphate. Phosphoenolpyruvate + D-Erythrose 4-phosphate + H2O <=> 2-Dehydro-3-deoxy-D-arabino-heptonate 7-phosphate + Orthophosphate (R01826, EC 2.5.1.54). Catalysed by 3-deoxy-7-phosphoheptulonate synthase: NCS54_00030700, NCS54_00103100, NCS54_00370700.
2) 2-Dehydro-3-deoxy-D-arabino-heptonate 7-phosphate <=> 3-Dehydroquinate. 2-Dehydro-3-deoxy-D-arabino-heptonate 7-phosphate <=> 3-Dehydroquinate + Orthophosphate (R03083, EC 4.2.3.4). Catalysed by 3-dehydroquinate synthase: NCS54_01106800; pentafunctional AROM polypeptide: NCS54_01054600.
3) 3-Dehydroquinate <=> 3-Dehydroshikimate. 3-Dehydroquinate <=> 3-Dehydroshikimate + H2O (R03084, EC 4.2.1.10). Catalysed by 3-dehydroquinate dehydratase I: NCS54_00677000, NCS54_00879500; 3-dehydroquinate dehydratase II: NCS54_00210700, NCS54_01290400; pentafunctional AROM polypeptide: NCS54_01054600.
4) 3-Dehydroshikimate <=> Shikimate. Shikimate + NADP+ <=> 3-Dehydroshikimate + NADPH + H+ (R02413, EC 1.1.1.25). Catalysed by pentafunctional AROM polypeptide: NCS54_01054600.
5) Shikimate <=> Shikimate 3-phosphate. ATP + Shikimate <=> ADP + Shikimate 3-phosphate (R02412, EC 2.7.1.71). Catalysed by pentafunctional AROM polypeptide: NCS54_01054600.
6) Shikimate 3-phosphate <=> 5-O-(1-Carboxyvinyl)-3-phosphoshikimate. Phosphoenolpyruvate + Shikimate 3-phosphate <=> Orthophosphate + 5-O-(1-Carboxyvinyl)-3-phosphoshikimate (R03460, EC 2.5.1.19). Catalysed by pentafunctional AROM polypeptide: NCS54_01054600.
7) 5-O-(1-Carboxyvinyl)-3-phosphoshikimate <=> Chorismate. 5-O-(1-Carboxyvinyl)-3-phosphoshikimate <=> Chorismate + Orthophosphate (R01714, EC 4.2.3.5). Catalysed by chorismate synthase: NCS54_00684400.

[Ubiquinone biosynthesis, eukaryotes, 4-hydroxybenzoate + polyprenyl-PP => ubiquinone (module M00128, complete in this genome)]
1) 4-Hydroxybenzoate + all-trans-Polyprenyl diphosphate <=> 4-Hydroxy-3-polyprenylbenzoate. all-trans-Polyprenyl diphosphate + 4-Hydroxybenzoate <=> 4-Hydroxy-3-polyprenylbenzoate + Diphosphate (R05000, EC 2.5.1.39). Catalysed by 4-hydroxybenzoate polyprenyltransferase: NCS54_00671000.
2) 4-Hydroxy-3-polyprenylbenzoate <=> 3,4-Dihydroxy-5-polyprenylbenzoate. 4-Hydroxy-3-polyprenylbenzoate + 2 Reduced [2Fe-2S] ferredoxin + Oxygen + 2 H+ <=> 3,4-Dihydroxy-5-polyprenylbenzoate + 2 Oxidized [2Fe-2S] ferredoxin + H2O (R08770, EC 1.14.15.45). Catalysed by 4-hydroxy-3-polyprenylbenzoate 5-hydroxylase / 2-methoxy-6-polyprenylphenol 4-hydroxylase: NCS54_00113800.
3) 3,4-Dihydroxy-5-polyprenylbenzoate <=> 3-Methoxy-4-hydroxy-5-polyprenylbenzoate. 3,4-Dihydroxy-5-polyprenylbenzoate + S-Adenosyl-L-methionine <=> 3-Methoxy-4-hydroxy-5-polyprenylbenzoate + S-Adenosyl-L-homocysteine (R08771, EC 2.1.1.114). Catalysed by polyprenyldihydroxybenzoate methyltransferase / 3-demethylubiquinol 3-O-methyltransferase: NCS54_00382800.
4) 3-Methoxy-4-hydroxy-5-polyprenylbenzoate <=> 2-Polyprenyl-6-methoxyphenol. 3-Methoxy-4-hydroxy-5-polyprenylbenzoate <=> 2-Polyprenyl-6-methoxyphenol + CO2 (R08772, EC 4.1.1.130). Catalysed by 4-hydroxy-3-methoxy-5-polyprenylbenzoate decarboxylase: NCS54_00431600.
5) 2-Polyprenyl-6-methoxyphenol <=> 2-Methoxy-6-all-trans-polyprenyl-1,4-benzoquinol. 2-Polyprenyl-6-methoxyphenol + 2 Reduced [2Fe-2S] ferredoxin + Oxygen + 2 H+ <=> 2-Methoxy-6-all-trans-polyprenyl-1,4-benzoquinol + 2 Oxidized [2Fe-2S] ferredoxin + H2O (R13426, EC 1.14.15.46). Catalysed by 4-hydroxy-3-polyprenylbenzoate 5-hydroxylase / 2-methoxy-6-polyprenylphenol 4-hydroxylase: NCS54_00113800.
6) 2-Methoxy-6-all-trans-polyprenyl-1,4-benzoquinol <=> 5-Methoxy-2-methyl-3-(all-trans-polyprenyl)benzene-1,4-diol. S-Adenosyl-L-methionine + 2-Methoxy-6-all-trans-polyprenyl-1,4-benzoquinol <=> S-Adenosyl-L-homocysteine + 5-Methoxy-2-methyl-3-(all-trans-polyprenyl)benzene-1,4-diol (R09737, EC 2.1.1.201). Catalysed by 2-methoxy-6-polyprenyl-1,4-benzoquinol methylase: NCS54_00307000.
7) 5-Methoxy-2-methyl-3-(all-trans-polyprenyl)benzene-1,4-diol => 2-Polyprenyl-3-methyl-6-methoxy-1,4-benzoquinone. Reaction R13456. No gene is listed for this step.
8) 2-Polyprenyl-3-methyl-6-methoxy-1,4-benzoquinone <=> 2-Polyprenyl-3-methyl-5-hydroxy-6-methoxy-1,4-benzoquinone. 2-Polyprenyl-3-methyl-6-methoxy-1,4-benzoquinone + NADH + Oxygen <=> 2-Polyprenyl-3-methyl-5-hydroxy-6-methoxy-1,4-benzoquinone + NAD+ + H2O (R13408, EC 1.14.13.253). Catalysed by 3-demethoxyubiquinone 3-hydroxylase (NADH): NCS54_00689600.
9) 2-Polyprenyl-3-methyl-5-hydroxy-6-methoxy-1,4-benzoquinone <=> Ubiquinone. 2-Polyprenyl-3-methyl-5-hydroxy-6-methoxy-1,4-benzoquinone + S-Adenosyl-L-methionine <=> Ubiquinone + S-Adenosyl-L-homocysteine (R08781, EC 2.1.1.64). Catalysed by polyprenyldihydroxybenzoate methyltransferase / 3-demethylubiquinol 3-O-methyltransferase: NCS54_00382800.

[Tryptophan biosynthesis, chorismate => tryptophan (module M00023, complete in this genome)]
1) Chorismate <=> Anthranilate. Chorismate + Ammonia <=> Anthranilate + Pyruvate + H2O (R00985, EC 4.1.3.27). Catalysed by anthranilate synthase component I: NCS54_00616200; anthranilate synthase / indole-3-glycerol phosphate synthase / phosphoribosylanthranilate isomerase: NCS54_01036900. Alternatively: Chorismate + L-Glutamine <=> Anthranilate + Pyruvate + L-Glutamate (R00986, EC 4.1.3.27). Catalysed by anthranilate synthase component I: NCS54_00616200; anthranilate synthase / indole-3-glycerol phosphate synthase / phosphoribosylanthranilate isomerase: NCS54_01036900.
2) Anthranilate <=> N-(5-Phospho-D-ribosyl)anthranilate. N-(5-Phospho-D-ribosyl)anthranilate + Diphosphate <=> Anthranilate + 5-Phospho-alpha-D-ribose 1-diphosphate (R01073, EC 2.4.2.18). Catalysed by anthranilate phosphoribosyltransferase: NCS54_00091100.
3) N-(5-Phospho-D-ribosyl)anthranilate <=> 1-(2-Carboxyphenylamino)-1-deoxy-D-ribulose 5-phosphate (R03509, EC 5.3.1.24). Catalysed by anthranilate synthase / indole-3-glycerol phosphate synthase / phosphoribosylanthranilate isomerase: NCS54_01036900.
4) 1-(2-Carboxyphenylamino)-1-deoxy-D-ribulose 5-phosphate <=> Indoleglycerol phosphate. 1-(2-Carboxyphenylamino)-1-deoxy-D-ribulose 5-phosphate <=> Indoleglycerol phosphate + CO2 + H2O (R03508, EC 4.1.1.48). Catalysed by anthranilate synthase / indole-3-glycerol phosphate synthase / phosphoribosylanthranilate isomerase: NCS54_01036900.
5) Indoleglycerol phosphate <=> L-Tryptophan. L-Serine + Indoleglycerol phosphate <=> L-Tryptophan + D-Glyceraldehyde 3-phosphate + H2O (R02722, EC 4.2.1.20). Catalysed by tryptophan synthase: NCS54_00669700.

[Glyoxylate cycle (module M00012, complete in this genome)]
1) Acetyl-CoA + Oxaloacetate <=> Citrate. Reaction R00351 (NCS54_00041000, NCS54_00746700), as in step 1 of module M00009.
2) Citrate <=> cis-Aconitate. Reaction R01325 (NCS54_00507100, NCS54_00629400, NCS54_01202200, NCS54_01446200), as in step 2 of module M00009.
3) cis-Aconitate <=> Isocitrate. Reaction R01900 (NCS54_00507100, NCS54_00629400, NCS54_01202200, NCS54_01446200), as in step 2 of module M00009.
4) Isocitrate <=> Glyoxylate. Isocitrate <=> Succinate + Glyoxylate (R00479, EC 4.1.3.1). Catalysed by isocitrate/methylisocitrate lyase: NCS54_00687100, NCS54_00746600.
5) Acetyl-CoA + Glyoxylate <=> (S)-Malate. (S)-Malate + CoA <=> Acetyl-CoA + H2O + Glyoxylate (R00472, EC 2.3.3.9). Catalysed by malate synthase: NCS54_00407400, NCS54_00637700.
6) (S)-Malate <=> Oxaloacetate. Reaction R00342 (NCS54_00811400, NCS54_00846100, NCS54_00884300), as in step 10 of module M00009.

[Threonine biosynthesis, aspartate => homoserine => threonine (module M00018, complete in this genome)]
1) L-Aspartate <=> 4-Phospho-L-aspartate. ATP + L-Aspartate <=> ADP + 4-Phospho-L-aspartate (R00480, EC 2.7.2.4). Catalysed by aspartate kinase: NCS54_00942300, NCS54_01125500.
2) 4-Phospho-L-aspartate <=> L-Aspartate 4-semialdehyde. L-Aspartate 4-semialdehyde + Orthophosphate + NADP+ <=> 4-Phospho-L-aspartate + NADPH + H+ (R02291, EC 1.2.1.11). Catalysed by aspartate-semialdehyde dehydrogenase: NCS54_00402000, NCS54_00942400.
3) L-Aspartate 4-semialdehyde <=> L-Homoserine. L-Homoserine + NAD+ <=> L-Aspartate 4-semialdehyde + NADH + H+ (R01773, EC 1.1.1.3). Catalysed by homoserine dehydrogenase: NCS54_00301800, NCS54_01226600. Alternatively: L-Homoserine + NADP+ <=> L-Aspartate 4-semialdehyde + NADPH + H+ (R01775, EC 1.1.1.3). Catalysed by homoserine dehydrogenase: NCS54_00301800, NCS54_01226600.
4) L-Homoserine <=> O-Phospho-L-homoserine. ATP + L-Homoserine <=> ADP + O-Phospho-L-homoserine (R01771, EC 2.7.1.39). Catalysed by homoserine kinase: NCS54_00716800.
5) O-Phospho-L-homoserine <=> L-Threonine. O-Phospho-L-homoserine + H2O <=> L-Threonine + Orthophosphate (R01466, EC 4.2.3.1). Catalysed by threonine synthase: NCS54_00217300.

[C5 isoprenoid biosynthesis, mevalonate pathway (module M00095, complete in this genome)]
1) Acetyl-CoA <=> Acetoacetyl-CoA. 2 Acetyl-CoA <=> CoA + Acetoacetyl-CoA (R00238, EC 2.3.1.16, 2.3.1.9). Catalysed by acetyl-CoA C-acetyltransferase: NCS54_00169700, NCS54_00251100; acetyl-CoA acyltransferase 1: NCS54_00295200, NCS54_00362600, NCS54_00748100, NCS54_00798400, NCS54_01231400.
2) Acetoacetyl-CoA + Acetyl-CoA <=> (S)-3-Hydroxy-3-methylglutaryl-CoA. (S)-3-Hydroxy-3-methylglutaryl-CoA + CoA <=> Acetyl-CoA + H2O + Acetoacetyl-CoA (R01978, EC 2.3.3.10). Catalysed by hydroxymethylglutaryl-CoA synthase: NCS54_00304500, NCS54_00950500.
3) (S)-3-Hydroxy-3-methylglutaryl-CoA <=> (R)-Mevalonate. Reaction R02082. No gene is listed for this step.
4) (R)-Mevalonate <=> (R)-5-Phosphomevalonate. ATP + (R)-Mevalonate <=> ADP + (R)-5-Phosphomevalonate (R02245, EC 2.7.1.36). Catalysed by mevalonate kinase: NCS54_01178300.
5) (R)-5-Phosphomevalonate <=> (R)-5-Diphosphomevalonate. ATP + (R)-5-Phosphomevalonate <=> ADP + (R)-5-Diphosphomevalonate (R03245, EC 2.7.4.2). Catalysed by phosphomevalonate kinase: NCS54_00258400.
6) (R)-5-Diphosphomevalonate <=> Isopentenyl diphosphate. ATP + (R)-5-Diphosphomevalonate <=> ADP + Orthophosphate + Isopentenyl diphosphate + CO2 (R01121, EC 4.1.1.33). Catalysed by diphosphomevalonate decarboxylase: NCS54_01238600.
7) Isopentenyl diphosphate <=> Dimethylallyl diphosphate (R01123, EC 5.3.3.2). Catalysed by isopentenyl-diphosphate Delta-isomerase: NCS54_00256200.

[Lycopene biosynthesis, geranylgeranyl-PP => lycopene (module M00097, complete in this genome)]
1) Geranylgeranyl diphosphate <=> Prephytoene diphosphate. 2 Geranylgeranyl diphosphate <=> Diphosphate + Prephytoene diphosphate (R02065, EC 2.5.1.32). Catalysed by 15-cis-phytoene synthase / lycopene beta-cyclase: NCS54_01343800.
